Nitrogen cycle - Pandoraea sp. XY-2
KEGG pathway pand01310
Organism: Pandoraea sp. XY-2 (Prokaryotes > Bacteria > Betaproteobacteria > Pandoraea)
The steps and any description are KEGG's general ones. This genome's genes are matched to them by orthology.
Class: Pathway map

[Assimilatory nitrate reduction, nitrate => ammonia (module M00531, complete in this genome)]
1) Nitrate => Nitrite. Nitrite + Acceptor + H2O <=> Nitrate + Reduced acceptor (R00798, EC 1.7.99.-). Catalysed by nitrate reductase / nitrite oxidoreductase, beta subunit: narH (DRB87_11825); assimilatory nitrate reductase catalytic subunit: DRB87_16920; nitrate reductase gamma subunit: narI (DRB87_11815).
2) Nitrite => Ammonia. Ammonia + 3 NAD+ + 2 H2O <=> Nitrite + 3 NADH + 3 H+ (R00787, EC 1.7.1.4). Catalysed by nitrite reductase [NAD(P)H] small subunit: nirD (DRB87_16925); nitrite reductase [NAD(P)H] large subunit: DRB87_16930. Alternatively: Ammonia + 3 NADP+ + 2 H2O <=> Nitrite + 3 NADPH + 3 H+ (R00789, EC 1.7.1.4). Catalysed by nitrite reductase [NAD(P)H] small subunit: nirD; nitrite reductase [NAD(P)H] large subunit: DRB87_16930.

[Further reactions]
  Nitrate => Nitrite. Nitrate + Hydroquinone <=> Nitrite + Quinone + H2O (R09497, EC 1.7.5.1). Catalysed by nitrate reductase / nitrite oxidoreductase, beta subunit: narH; nitrate reductase gamma subunit: narI.

[Modules complete in this genome]
  Assimilatory nitrate reduction, nitrate => ammonia (M00531)
